One subsystem of sboModelWorkspacePostProteins (franciscozorrilla/Chalmers-iGEM2018), a genome-scale metabolic model of Saccharomyces cerevisiae S288C: 16 reactions and 1 gene.

1. PI 4-P 5-kinase (1-16:0, 2-16:1), nucleus, EC 2.7.1.68
   ATP + 1-phosphatidyl-1D-myo-inositol 4-phosphate (1-16:0, 2-16:1) → ADP + H+ + 1-phosphatidyl-1D-myo-inositol 4,5-bisphosphate (1-16:0, 2-16:1)  (nucleus)
   Genes: MSS4 [YDR208W]

2. PI 4-P 5-kinase (1-16:1, 2-16:1), nucleus, EC 2.7.1.68
   ATP + 1-phosphatidyl-1D-myo-inositol 4-phosphate (1-16:1, 2-16:1) → ADP + H+ + 1-phosphatidyl-1D-myo-inositol 4,5-bisphosphate (1-16:1, 2-16:1)  (nucleus)
   Genes: MSS4 [YDR208W]

3. PI 4-P 5-kinase (1-18:0, 2-16:1), nucleus, EC 2.7.1.68
   ATP + 1-phosphatidyl-1D-myo-inositol 4-phosphate (1-18:0, 2-16:1) → ADP + H+ + 1-phosphatidyl-1D-myo-inositol 4,5-bisphosphate (1-18:0, 2-16:1)  (nucleus)
   Genes: MSS4 [YDR208W]

4. PI 4-P 5-kinase (1-18:1, 2-16:1), nucleus, EC 2.7.1.68
   ATP + 1-phosphatidyl-1D-myo-inositol 4-phosphate (1-18:1, 2-16:1) → ADP + H+ + 1-phosphatidyl-1D-myo-inositol 4,5-bisphosphate (1-18:1, 2-16:1)  (nucleus)
   Genes: MSS4 [YDR208W]

5. PI 4-P 5-kinase (1-16:0, 2-18:1), nucleus, EC 2.7.1.68
   ATP + 1-phosphatidyl-1D-myo-inositol 4-phosphate (1-16:0, 2-18:1) → ADP + H+ + 1-phosphatidyl-1D-myo-inositol 4,5-bisphosphate (1-16:0, 2-18:1)  (nucleus)
   Genes: MSS4 [YDR208W]

6. PI 4-P 5-kinase (1-16:1, 2-18:1), nucleus, EC 2.7.1.68
   ATP + 1-phosphatidyl-1D-myo-inositol 4-phosphate (1-16:1, 2-18:1) → ADP + H+ + 1-phosphatidyl-1D-myo-inositol 4,5-bisphosphate (1-16:1, 2-18:1)  (nucleus)
   Genes: MSS4 [YDR208W]

7. PI 4-P 5-kinase (1-18:0, 2-18:1), nucleus, EC 2.7.1.68
   ATP + 1-phosphatidyl-1D-myo-inositol 4-phosphate (1-18:0, 2-18:1) → ADP + H+ + 1-phosphatidyl-1D-myo-inositol 4,5-bisphosphate (1-18:0, 2-18:1)  (nucleus)
   Genes: MSS4 [YDR208W]

8. PI 4-P 5-kinase (1-18:1, 2-18:1), nucleus, EC 2.7.1.68
   ATP + 1-phosphatidyl-1D-myo-inositol 4-phosphate (1-18:1, 2-18:1) → ADP + H+ + 1-phosphatidyl-1D-myo-inositol 4,5-bisphosphate (1-18:1, 2-18:1)  (nucleus)
   Genes: MSS4 [YDR208W]

9. PI 4-P 5-kinase (1-16:0, 2-16:1), cell envelope, EC 2.7.1.68
   ATP + 1-phosphatidyl-1D-myo-inositol 4-phosphate (1-16:0, 2-16:1) → H+ + ADP + 1-phosphatidyl-1D-myo-inositol 4,5-bisphosphate (1-16:0, 2-16:1)  (cell envelope)
   Genes: MSS4 [YDR208W]

10. PI 4-P 5-kinase (1-16:1, 2-16:1), cell envelope, EC 2.7.1.68
   ATP + 1-phosphatidyl-1D-myo-inositol 4-phosphate (1-16:1, 2-16:1) → H+ + ADP + 1-phosphatidyl-1D-myo-inositol 4,5-bisphosphate (1-16:1, 2-16:1)  (cell envelope)
   Genes: MSS4 [YDR208W]

11. PI 4-P 5-kinase (1-18:0, 2-16:1), cell envelope, EC 2.7.1.68
   ATP + 1-phosphatidyl-1D-myo-inositol 4-phosphate (1-18:0, 2-16:1) → H+ + ADP + 1-phosphatidyl-1D-myo-inositol 4,5-bisphosphate (1-18:0, 2-16:1)  (cell envelope)
   Genes: MSS4 [YDR208W]

12. PI 4-P 5-kinase (1-18:1, 2-16:1), cell envelope, EC 2.7.1.68
   ATP + 1-phosphatidyl-1D-myo-inositol 4-phosphate (1-18:1, 2-16:1) → H+ + ADP + 1-phosphatidyl-1D-myo-inositol 4,5-bisphosphate (1-18:1, 2-16:1)  (cell envelope)
   Genes: MSS4 [YDR208W]

13. PI 4-P 5-kinase (1-16:0, 2-18:1), cell envelope, EC 2.7.1.68
   ATP + 1-phosphatidyl-1D-myo-inositol 4-phosphate (1-16:0, 2-18:1) → H+ + ADP + 1-phosphatidyl-1D-myo-inositol 4,5-bisphosphate (1-16:0, 2-18:1)  (cell envelope)
   Genes: MSS4 [YDR208W]

14. PI 4-P 5-kinase (1-16:1, 2-18:1), cell envelope, EC 2.7.1.68
   ATP + 1-phosphatidyl-1D-myo-inositol 4-phosphate (1-16:1, 2-18:1) → H+ + ADP + 1-phosphatidyl-1D-myo-inositol 4,5-bisphosphate (1-16:1, 2-18:1)  (cell envelope)
   Genes: MSS4 [YDR208W]

15. PI 4-P 5-kinase (1-18:0, 2-18:1), cell envelope, EC 2.7.1.68
   ATP + 1-phosphatidyl-1D-myo-inositol 4-phosphate (1-18:0, 2-18:1) → H+ + ADP + 1-phosphatidyl-1D-myo-inositol 4,5-bisphosphate (1-18:0, 2-18:1)  (cell envelope)
   Genes: MSS4 [YDR208W]

16. PI 4-P 5-kinase (1-18:1, 2-18:1), cell envelope, EC 2.7.1.68
   ATP + 1-phosphatidyl-1D-myo-inositol 4-phosphate (1-18:1, 2-18:1) → H+ + ADP + 1-phosphatidyl-1D-myo-inositol 4,5-bisphosphate (1-18:1, 2-18:1)  (cell envelope)
   Genes: MSS4 [YDR208W]

Subsystem: Mitophagy - yeast